One subsystem of Path2Models BMID000000140693, a genome-scale metabolic model of Roseiflexus sp. (strain RS-1): 1 reaction and 4 genes.
The model assigns no subsystems; reactions are grouped by the KEGG pathway of their KEGG reaction, so a group may be only a fragment of its pathway. Arrows are two-way because the pipeline did not curate directions.

1. (1S,2R)-1-C-(indol-3-yl)glycerol 3-phosphate D-glyceraldehyde-3-phosphate-lyase, EC 4.1.2.8, 4.2.1.20
   indole + D-glyceraldehyde 3-phosphate <-> (1S,2R)-1-C-(indol-3-yl)glycerol 3-phosphate(2-)  (intracellular)
   Genes: RoseRS_2950 or MetaCyc_GH5Z_1480_MONOMER or MetaCyc_GH5Z_2557_MONOMER or MetaCyc_GH5Z_2985_MONOMER
   KEGG R02340

Genes: RoseRS_2950, MetaCyc_GH5Z_1480_MONOMER, MetaCyc_GH5Z_2557_MONOMER, MetaCyc_GH5Z_2985_MONOMER

Subsystem: Benzoxazinoid biosynthesis